One subsystem of AGORA2 Escherichia coli 2362 75, a genome-scale metabolic model of Escherichia coli 2362 75, version 2.01: 34 reactions and 81 genes.

1. S-(2-Hydroxyacyl)glutathione hydrolase
   H2O + S-(2-Hydroxyacyl)glutathione ⇌ 2-Hydroxy carboxylate + Reduced glutathione  (cytosol)
   Genes: WP_000286507.1

2. Lactoylglutathione Lyase, EC 4.4.1.5
   Reduced glutathione + methylglyoxal → (R)-S-lactoylglutathionate(1-)  (cytosol)
   Genes: WP_001237796.1 or EC236275_RS13175

3. Hydroxyacylglutathione Hydrolase, EC 3.1.2.6
   H2O + (R)-S-lactoylglutathionate(1-) → Reduced glutathione + H+ + D-lactate  (cytosol)
   Genes: (EC236275_RS21435 or WP_001052743.1) or WP_000286507.1

4. D-Lactate dehydrogenase irreversible, EC 1.1.2.4, 1.1.2.5
   2 Ferricytochrome c + D-lactate → 2 Ferrocytochrome C + 2 H+ + Pyruvate  (cytosol)
   Genes: WP_000097384.1 or EC236275_RS01020 or EC236275_RS09360

5. 2-aceto-2-hydroxybutanoate synthase, EC 2.2.1.6
   2-Oxobutanoate + H+ + Pyruvate → (S)-2-Aceto-2-hydroxybutanoate + CO2  (cytosol)
   Genes: WP_000168501.1 or WP_000751610.1

6. D-Lactate Dehydrogenase, EC 1.1.1.28
   D-lactate + NAD+ ⇌ H+ + NADH + Pyruvate  (cytosol)
   Genes: (WP_000097384.1 or EC236275_RS01020 or EC236275_RS09360) or (EC236275_RS09360 or EC236275_RS01020 or WP_000097384.1)

7. pyruvate formate lyase, EC 2.3.1.54
   CoA + Pyruvate → Acetyl-CoA + Formate  (cytosol)
   Genes: (EC236275_RS02190 or EC236275_RS04340 or EC236275_RS18415 or EC236275_RS01620) or (EC236275_RS01625 or EC236275_RS02185 or EC236275_RS18420)

8. acetaldehyde dehydrogenase (acetylating), EC 1.2.1.10
   Acetaldehyde + CoA + NAD+ ⇌ Acetyl-CoA + H+ + NADH  (cytosol)
   Genes: EC236275_RS13620 or EC236275_RS07905

9. Acetyl-CoA:carbon-dioxide ligase (ADP-forming), EC 6.4.1.2
   Acetyl-CoA + Carboxybiotin-carboxyl-carrier protein → Holocarboxylase (biotin covalent bound to Lys residue of apoC) + Malonyl-CoA  (cytosol)
   Genes: EC236275_RS14345 and EC236275_RS08485

10. Pyruvate-flavodoxin oxidoreductase (EC 1.2.7.-), EC 1.2.7.1
   Acetyl-CoA + CO2 + Reduced ferredoxin ⇌ CoA + Oxidized ferredoxin + H+ + Pyruvate  (cytosol)
   Genes: EC236275_RS01010

11. pyruvate oxidase, EC 1.2.2.2
   H2O + Pyruvate + Ubiquinone-8 → Acetate + CO2 + Ubiquinol-8  (cytosol)
   Genes: EC236275_RS02050

12. acetate kinase, EC 2.7.2.1
   Acetate + ATP ⇌ Acetyl phosphate + ADP  (cytosol)
   Genes: (EC236275_RS04345 or EC236275_RS08585 or WP_000095707.1) or (WP_001339980.1 or EC236275_RS04345)

13. acylphosphatase (2), EC 3.6.1.7
   Acetyl phosphate + H2O → Acetate + H+ + phosphate  (cytosol)
   Genes: EC236275_RS02480

14. Pyrophosphate:acetate phosphotransferase
   Acetate + Diphosphate → Acetyl phosphate + phosphate  (cytosol)
   Genes: EC236275_RS21820 or WP_000661657.1 or WP_000855373.1 or WP_000240548.1 or WP_000038009.1 or EC236275_RS22675 or EC236275_RS00400

15. phosphotransacetylase, EC 2.3.1.8
   Acetyl-CoA + phosphate ⇌ Acetyl phosphate + CoA  (cytosol)
   Genes: WP_000582973.1 or EC236275_RS08580 or WP_000086706.1

16. pyruvate oxidase, EC 1.2.3.3
   H+ + O2 + phosphate + Pyruvate → Acetyl phosphate + CO2 + Hydrogen peroxide  (cytosol)
   Genes: WP_000815375.1

17. Formate-hydrogen lyase, EC 1.2.1.2, 1.12.1.2
   Formate + H+ → CO2 + Hydrogen  (cytosol)

18. D-lactate dehydrogenase, EC 1.1.2.4
   D-lactate + Ubiquinone-8 → Pyruvate + Ubiquinol-8  (cytosol)
   Genes: WP_000097384.1 or EC236275_RS01020 or EC236275_RS09360

19. L-Citramalyl-CoA hydro-lyase
   (3S)-citramalyl-CoA(5-) ⇌ H2O + itaconyl-CoA(5-)  (cytosol)
   Genes: WP_000705008.1 or EC236275_RS07240

20. aldehyde dehydrogenase (aminoacetaldehyde, nad[c]), EC 1.2.1.3
   Aminoacetaldehyde + H2O + NAD+ ⇌ Glycine + 2 H+ + NADH  (cytosol)
   Genes: WP_001065564.1 or WP_000115968.1 or WP_001075697.1 or WP_000153502.1 or WP_001339902.1

21. (R)-Acetoin racemase
   (R)-Acetoin ⇌ (S)-Acetoin  (cytosol)
   Genes: EC236275_RS05440 or WP_000816280.1

22. (S)-alpha-hydroxyglutarate dehydrogenase
   NAD+ + (S)-2-Hydroxyglutarate ⇌ 2-Oxoglutarate + H+ + NADH  (cytosol)
   Genes: WP_001339309.1

23. 2-Oxogluterate synthase, EC 1.2.4.2, 1.8.1.4, 2.3.1.61
   CO2 + NADH + Succinyl-CoA → 2-Oxoglutarate + CoA + NAD+  (cytosol)
   Genes: (WP_001339449.1 or EC236275_RS19535 or EC236275_RS17325) or EC236275_RS17315 or (EC236275_RS19530 or EC236275_RS17320)

24. alcohol dehydrogenase (glycerol), EC 1.1.1.1
   D-Glyceraldehyde + H+ + NADH ⇌ Glycerol + NAD+  (cytosol)
   Genes: EC236275_RS21830 or EC236275_RS01350 or WP_000234753.1 or WP_001058802.1 or EC236275_RS19720 or EC236275_RS13620 or WP_000645206.1 or WP_000737368.1 or EC236275_RS00645 or EC236275_RS06470 or EC236275_RS15840 or WP_012578983.1

25. Dihydroxyacetone phosphotransferase, EC 2.7.1.121
   glycerone + Phosphoenolpyruvate → Dihydroxyacetone phosphate + Pyruvate  (cytosol)
   Genes: EC236275_RS13855 or EC236275_RS13855 or EC236275_RS13855 or EC236275_RS13850 or EC236275_RS13855 or EC236275_RS13845

26. Methylglyoxal Synthase, EC 4.2.3.3
   Dihydroxyacetone phosphate → methylglyoxal + phosphate  (cytosol)
   Genes: EC236275_RS02450 or WP_001295939.1

27. Lactaldehyde Dehydrogenase, EC 1.2.1.22
   H2O + (S)-lactaldehyde + NAD+ → 2 H+ + L-lactate + NADH  (cytosol)
   Genes: EC236275_RS06460 or EC236275_RS01070

28. S lactate acetaldehyde lyase formate forming
   L-lactate → Acetaldehyde + Formate  (cytosol)
   Genes: EC236275_RS15355

29. L-Lactate dehydrogenase, irreversible
   2 Ferricytochrome c + L-lactate → 2 Ferrocytochrome C + 2 H+ + Pyruvate  (cytosol)
   Genes: EC236275_RS06535

30. L-Lactate dehydrogenase (ubiquinone), EC 1.1.2.3
   L-lactate + Ubiquinone-8 → Pyruvate + Ubiquinol-8  (cytosol)
   Genes: EC236275_RS06535

31. L-Lactate dehydrogenase (menaquinone), EC 1.1.2.3
   L-lactate + Menaquinone 8 → Menaquinol 8 + Pyruvate  (cytosol)
   Genes: EC236275_RS06535

32. Lactaldehyde reductase (glycolaldehyde)
   glycolaldehyde + H+ + NADH ⇌ 1,2-Ethanediol + NAD+  (cytosol)
   Genes: WP_000013592.1 or EC236275_RS20545

33. Malic Enzyme (NADP), EC 1.1.1.40
   L-malate + NADP+ → CO2 + NADPH + Pyruvate  (cytosol)
   Genes: WP_000342649.1 or EC236275_RS07865

34. phosphoenolpyruvate carboxylase, EC 4.1.1.31
   CO2 + H2O + Phosphoenolpyruvate → H+ + Oxaloacetate + phosphate  (cytosol)
   Genes: EC236275_RS18440 or WP_001005586.1

Genes: WP_000286507.1, WP_000705008.1, EC236275_RS07240, WP_001065564.1, WP_000115968.1, WP_001075697.1, WP_000153502.1, WP_001339902.1, EC236275_RS13620, EC236275_RS07905, EC236275_RS14345, EC236275_RS08485, WP_000168501.1, WP_000751610.1, EC236275_RS04345, EC236275_RS08585, WP_000095707.1, WP_001339980.1, EC236275_RS05440, WP_000816280.1, EC236275_RS02480, WP_001339309.1, WP_001339449.1, EC236275_RS19535, EC236275_RS17325, EC236275_RS17315, EC236275_RS19530, EC236275_RS17320, EC236275_RS21830, EC236275_RS01350, WP_000234753.1, WP_001058802.1, EC236275_RS19720, WP_000645206.1, WP_000737368.1, EC236275_RS00645, EC236275_RS06470, EC236275_RS15840, WP_012578983.1, EC236275_RS13855, EC236275_RS13850, EC236275_RS13845, WP_000097384.1, EC236275_RS01020, EC236275_RS09360, EC236275_RS21435, WP_001052743.1, EC236275_RS15355, EC236275_RS06460, EC236275_RS01070, WP_000013592.1, EC236275_RS20545, WP_001237796.1, EC236275_RS13175, EC236275_RS06535, WP_000342649.1, EC236275_RS07865, EC236275_RS02450, WP_001295939.1, EC236275_RS02190, EC236275_RS04340, EC236275_RS18415, EC236275_RS01620, EC236275_RS01625, EC236275_RS02185, EC236275_RS18420, EC236275_RS01010, EC236275_RS02050, EC236275_RS18440, WP_001005586.1, EC236275_RS21820, WP_000661657.1, WP_000855373.1, WP_000240548.1, WP_000038009.1, EC236275_RS22675, EC236275_RS00400, WP_000582973.1, EC236275_RS08580, WP_000086706.1, WP_000815375.1

Subsystem: Pyruvate metabolism